Cardiolipin Biosynthesis CL(18:0/16:1(9Z)/18:4(6Z,9Z,12Z,15Z)/22:6(4Z,7Z,10Z,13Z,16Z,19Z)) (SMP0212261)

Organism: Homo sapiens
Category: Metabolite Pathway / Metabolic

Description
Cardiolipin (CL) is an important component of the inner mitochondrial membrane where it constitutes about 20% of the total lipid composition. It is essential for the optimal function of numerous enzymes that are involved in mitochondrial energy metabolism (Wikipedia). Cardiolipin biosynthesis occurs mainly in the mitochondria, but there also exists an alternative synthesis route for CDP-diacylglycerol that takes place in the endoplasmic reticulum. This second route may supplement this pathway. All membrane-localized enzymes are coloured dark green in the image. First, dihydroxyacetone phosphate (or glycerone phosphate) from glycolysis is used by the cytosolic enzyme glycerol-3-phosphate dehydrogenase [NAD(+)] to synthesize sn-glycerol 3-phosphate. Second, the mitochondrial outer membrane enzyme glycerol-3-phosphate acyltransferase esterifies an acyl-group to the sn-1 position of sn-glycerol 3-phosphate to form 1-acyl-sn-glycerol 3-phosphate (lysophosphatidic acid or LPA). Third, the enzyme 1-acyl-sn-glycerol-3-phosphate acyltransferase converts LPA into phosphatidic acid (PA or 1,2-diacyl-sn-glycerol 3-phosphate) by esterifying an acyl-group to the sn-2 position of the glycerol backbone. PA is then transferred to the inner mitochondrial membrane to continue cardiolipin synthesis. Fourth, magnesium-dependent phosphatidate cytidylyltransferase catalyzes the conversion of PA into CDP-diacylglycerol. Fifth, CDP-diacylglycerol--glycerol-3-phosphate 3-phosphatidyltransferase synthesizes phosphatidylglycerophosphate (PGP). Sixth, phosphatidylglycerophosphatase and protein-tyrosine phosphatase dephosphorylates PGP to form phosphatidylglycerol (PG). Last, cardiolipin synthase catalyzes the synthesis of cardiolipin by transferring a phosphatidyl group from a second CDP-diacylglycerol to PG. It requires a divalent metal cation cofactor.

Reactions among these elements
1. Dihydroxyacetone phosphate + NADH => Glycerol 3-phosphate + NAD; enzyme: Glycerol-3-phosphate dehydrogenase [NAD(+)], cytoplasmic (GPD1)
2. LysoPA(18:0/0:0) + Palmitoleyl-CoA => PA(18:0/16:1(9Z)) + Coenzyme A; enzyme: 1-Acyl-sn-glycerol-3-phosphate acyltransferase epsilon (AGPAT5)
3. Cytidine triphosphate + PA(18:0/16:1(9Z)) => Pyrophosphate + CDP-DG(18:0/16:1(9Z)); enzyme: Phosphatidate cytidylyltransferase 2 (CDS2)
4. CDP-DG(18:0/16:1(9Z)) + Glycerol 3-phosphate => PGP(18:0/16:1(9Z)) + Cytidine monophosphate; enzyme: CDP-diacylglycerol--glycerol-3-phosphate 3-phosphatidyltransferase, mitochondrial (PGS1)

Proteins
Glycerol-3-phosphate dehydrogenase [NAD(+)], cytoplasmic (GPD1, P21695); 1-Acyl-sn-glycerol-3-phosphate acyltransferase epsilon (AGPAT5, Q9NUQ2); Phosphatidate cytidylyltransferase 2 (CDS2, O95674); CDP-diacylglycerol--glycerol-3-phosphate 3-phosphatidyltransferase, mitochondrial (PGS1, Q32NB8); Phosphatidylglycerophosphatase and protein-tyrosine phosphatase 1 (PTPMT1, Q8WUK0); Cardiolipin synthase (CRLS1, Q9UJA2); Glycerol-3-phosphate acyltransferase

Genes in the diagram
GPAM

Metabolites
CDP-DG(18:0/16:1(9Z)); Coenzyme A; Cytidine monophosphate; Cytidine triphosphate; Dihydroxyacetone phosphate; Glycerol 3-phosphate; Heptadecanoyl-CoA; Hydrogen Ion; LysoPA(18:0/0:0); NAD; NADH; PA(18:0/16:1(9Z)); Palmitoleyl-CoA; PG(16:0/16:0); PGP(18:0/16:1(9Z)); Phosphate; Pyrophosphate; Water

References
PMID 16678169, PMID 21173190, PMID 22409430, PMID 18238778, PMID 24549054, PMID 7772607, PMID 14702039, PMID 17974005